Glycine, serine and threonine metabolism in Gardnerella vaginalis
Subsystem of 2702.495 (emmamglass/bacterialvaginosis_interactions), a genome-scale metabolic model of Gardnerella vaginalis. It holds 11 reactions and 12 genes.
The model file names no subsystems; reactions are grouped by the subsystem or pathway that their identifiers have in BiGG, VMH, KEGG or MetaCyc, so a group may be only a fragment of its pathway.
Identifiers like gva:HMPREF0424_0898 are KEGG genes, often of other species, which seem to stand in for this genome's matching genes.

reaction | equation | compartment | EC | gene rule | PMID
rxn30983_c: L-O-Phosphoserine phosphohydrolase | phosphoserine + H2O => L-Serine + Phosphate | cytosol | 3.1.3.3 | gva:HMPREF0424_0898 | -
rxn38130_c: 5,10-Methylenetetrahydrofolate:glycine hydroxymethyltransferase | L-Serine + Tetrahydrofolate <=> Glycine + 5-10-Methylenetetrahydrofolate + H2O | cytosol | 2.1.2.1 | emt:CPZ25_004365 | -
rxn32961_c: L-Serine Ammonia-Lyase | L-Serine => NH3 + Pyruvate | cytosol | 4.2.1.13, 4.3.1.17, 4.3.1.19 | gva:HMPREF0424_0569 | -
rxn01142_c: Creatine amidinohydrolase | Creatine + H2O => Urea + Sarcosine | cytosol | 3.5.3.3 | bph:Bphy_6284 | -
rxn38153_c: ATP:L-homoserine O-phosphotransferase | ATP + L-Homoserine => O-Phospho-L-homoserine + ADP + H+ | cytosol | 2.7.1.39 | gva:HMPREF0424_1230 | -
rxn31088_c: O-Phospho-L-homoserine phospho-lyase (adding water) | H2O + O-Phospho-L-homoserine => L-Threonine + Phosphate | cytosol | 4.2.3.1, 4.2.99.2 | gva:HMPREF0424_1019 | -
rxn27933_c: Homoserine Dehydrogenase | NAD + L-Homoserine <=> NADH + H+ + L-Aspartate4-semialdehyde | cytosol | 1.1.1.3 | gva:HMPREF0424_1231 | -
rxn33374_c: Aspartate-Semialdehyde Dehydrogenase | 4-Phospho-L-aspartate + NADPH + H+ <=> L-Aspartate4-semialdehyde + NADP + Phosphate | cytosol | 1.2.1.11 | kci:CKCE_0405 or gva:HMPREF0424_0130 | -
rxn04786_c: L-2,4-diaminobutyrate:2-oxoglutarate 4-aminotransferase | L-Glutamate + L-Aspartate4-semialdehyde <=> L-2,4-Diaminobutyrate + 2-Oxoglutarate | cytosol | 2.6.1.-, 2.6.1.76 | bps:BPSS1635 | -
rxn27932_c: Homoserine Dehydrogenase | NADP + L-Homoserine <=> NADPH + H+ + L-Aspartate4-semialdehyde | cytosol | 1.1.1.3 | gva:HMPREF0424_1231 | -
rxn27724_c: Aspartate Kinase | ATP + L-Aspartate <=> ADP + 4-Phospho-L-aspartate | cytosol | 2.7.2.4 | gvg:HMPREF0421_20042 or blo:BL0493 | -

Genes: kci:CKCE_0405, gva:HMPREF0424_0130, gva:HMPREF0424_0898, emt:CPZ25_004365, bph:Bphy_6284, gva:HMPREF0424_1230, bps:BPSS1635, gva:HMPREF0424_0569, gva:HMPREF0424_1231, gvg:HMPREF0421_20042, blo:BL0493, gva:HMPREF0424_1019